# Teichoic acid biosynthesis - Clavibacter michiganensis subsp. insidiosus
KEGG pathway cmh00552
Organism: Clavibacter michiganensis subsp. insidiosus (Prokaryotes > Bacteria > Actinomycetota > Clavibacter)
Derived from the reference map by orthology, which does not show that the pathway is active here.
Class: Metabolism > Glycan biosynthesis and metabolism

Reactions:
- di-trans,poly-cis-Undecaprenyl diphosphate => di-trans,poly-cis-Undecaprenyl phosphate. di-trans,poly-cis-Undecaprenyl diphosphate + H2O <=> di-trans,poly-cis-Undecaprenyl phosphate + Orthophosphate (R05627, EC 3.6.1.27). Catalysed by undecaprenyl-diphosphatase: VO01_07705.
- UDP-N-acetyl-D-glucosamine + di-trans,poly-cis-Undecaprenyl phosphate => N-Acetyl-alpha-D-glucosaminyl-diphospho-ditrans,octacis-undecaprenol. UDP-N-acetyl-D-glucosamine + di-trans,poly-cis-Undecaprenyl phosphate <=> N-Acetyl-alpha-D-glucosaminyl-diphospho-ditrans,octacis-undecaprenol + UMP (R12859, EC 2.7.8.33). Catalysed by UDP-GlcNAc:undecaprenyl-phosphate/decaprenyl-phosphate GlcNAc-1-phosphate transferase: VO01_04720.
